Folate Metabolism in Peptoniphilus grossensis ph5
Subsystem of EMBL GEMs Peptoniphilus grossensis ph5, a genome-scale metabolic model of Peptoniphilus grossensis ph5. It holds 15 reactions and 10 genes.
The model file names no subsystems; reactions are grouped by the subsystem or pathway that their identifiers have in BiGG, VMH, KEGG or MetaCyc, so a group may be only a fragment of its pathway.

1. Alkaline phosphatase  Dihydroneopterin (AKP1), EC 3.1.3.1
   2-Amino-4-hydroxy-6-(erythro-1,2,3-trihydroxypropyl)dihydropteridine triphosphate + 3 H2O → Dihydroneopterin + 2 H+ + 3 Phosphate  (cytosol)
   Genes: HGPG_RS06565

2. Formimidoyltransferase cyclodeaminase reversible (FTCD), EC 4.3.1.4
   2 H+ + 5forthf c → 5,10-Methenyltetrahydrofolate + Ammonium  (cytosol)

3. Methenyltetrahydrofolate cyclohydrolase (MTHFC), EC 3.5.4.9
   H2O + 5,10-Methenyltetrahydrofolate ⇌ 10-Formyltetrahydrofolate + H+  (cytosol)
   Genes: HGPG_RS04640 or HGPG_RS04645 or HGPG_RS08150

4. Methylenetetrahydrofolate dehydrogenase (NADP) (MTHFD), EC 1.5.1.5
   5,10-Methylenetetrahydrofolate + Nicotinamide adenine dinucleotide phosphate ⇌ 5,10-Methenyltetrahydrofolate + Nicotinamide adenine dinucleotide phosphate - reduced  (cytosol)
   Genes: HGPG_RS03420 or HGPG_RS08150

5. Tetrahydrofolate aminomethyltransferase (THFAT), EC 2.1.2.10
   H2O + 5,10-Methenyltetrahydrofolate → 5-Formyltetrahydrofolate + H+  (cytosol)

6. Aminomethyltransferase (FOMETRi), EC 2.1.2.10
   5-Formyltetrahydrofolate + H+ → H2O + 5,10-Methenyltetrahydrofolate  (cytosol)
   Genes: HGPG_RS08630

7. 5 formethyltetrahydrofolate cyclo ligase (FTHFCL), EC 6.3.3.2
   5-Formyltetrahydrofolate + ATP → ADP + 5,10-Methenyltetrahydrofolate + Phosphate  (cytosol)
   Genes: HGPG_RS08630

8. 5-Formyltetrahydrofolate (GLUFT), EC 2.1.2.5
   5-Formyltetrahydrofolate + L-Glutamate + H+ → 5,6,7,8-Tetrahydrofolate + N-Formyl-L-glutamate  (cytosol)
   Genes: ftcD

9. Formate-tetrahydrofolate ligase (FTHFLi), EC 6.3.4.3
   ATP + Formate + 5,6,7,8-Tetrahydrofolate → 10-Formyltetrahydrofolate + ADP + Phosphate  (cytosol)
   Genes: HGPG_RS03420 or HGPG_RS04645

10. Formimidoyltransferase cyclodeaminase (GLUFORT), EC 4.3.1.4
   L-Glutamate + 5forthf c ⇌ H+ + 5,6,7,8-Tetrahydrofolate + N-Formimidoyl-L-glutamate  (cytosol)
   Genes: ftcD

11. Glycolaldehyde dehydrogenase (GCALDD), EC 1.2.1.21
   Glycolaldehyde + H2O + Nicotinamide adenine dinucleotide → Glycolate + 2 H+ + Nicotinamide adenine dinucleotide - reduced  (cytosol)

12. 2-amino-4-hydroxy-6-hydroxymethyldihydropteridine diphosphokinase (HPPK)
   ATP + 2 Amino 4 hydroxy 6 hydroxymethyl 7 8 dihydropteridine → AMP + H+ + 2 Amino 4 hydroxy 6 hydroxymethyl 7 8 dihydropteridine diphosphate  (cytosol)
   Genes: folK

13. Dihydropteroate synthase (FOLD3), EC 2.5.1.15
   4-Aminobenzoate + 2 Amino 4 hydroxy 6 hydroxymethyl 7 8 dihydropteridine diphosphate → Dihydropteroate + Diphosphate  (cytosol)
   Genes: folP

14. Dihydrofolate reductase (DHFOR2)
   7,8-Dihydrofolate + Nicotinamide adenine dinucleotide phosphate ⇌ Nicotinamide adenine dinucleotide phosphate - reduced + Folate  (cytosol)
   Genes: HGPG_RS08555

15. Folate reductase (FOLR2), EC 1.5.1.3
   Nicotinamide adenine dinucleotide phosphate - reduced + Folate → 7,8-Dihydrofolate + Nicotinamide adenine dinucleotide phosphate  (cytosol)

Genes: HGPG_RS06565, HGPG_RS08555, folP, HGPG_RS08630, HGPG_RS03420, HGPG_RS04645, ftcD, folK, HGPG_RS04640, HGPG_RS08150